ammonia assimilation cycle III in an organism or community that the file does not name
Subsystem of filtered-Reactions.tbl (DriesClose/Validation-PaRMMoSaHN), a genome-scale metabolic model of an organism or community that the file does not name. It holds 5 reactions and 3 genes.

reaction | equation | compartment | EC | gene rule | PMID
D-Glutamine amidohydrolase | H2O + D-Glutamine -> NH3 + D-Glutamate | cytosol | 3.5.1.38, 3.5.1.2 | MAHDIM_06835 and MAHDIM_08320 | -
glutamine synthetase, putative | ATP + NH3 + Undecaprenyl-diphospho-N-acetylmuramoyl-(N-acetylglucosamine)-L-alanyl-D-glutamyl-L-lysyl-D-alanyl-D-alanine -> Phosphate + H+ + ADP + Undecaprenyl-diphospho-N-acetylmuramoyl-(N-acetylglucosamine)-L-alanyl-D-glutaminyl-L-lysyl-D-alanyl-D-alanine | cytosol | 6.3.1.2 | MAHDIM_12495 | -
glutamine synthetase, putative | ATP + NH3 + Undecaprenyl-diphospho-N-acetylmuramoyl--N-acetylglucosamine-L-ala-D-glu-meso-2-6-diaminopimeloyl-D-ala-D-ala -> Phosphate + H+ + ADP + Undecaprenyl-diphospho-N-acetylmuramoyl-(N-acetylglucosamine)-L-alanyl-D-glutaminyl-meso-2,6-diaminopimeloyl-D-alanyl-D-alanine | cytosol | 6.3.1.2 | MAHDIM_12495 | -
L-Glutamate:ammonia ligase (ADP-forming) | ATP + L-Glutamate + NH3 -> Phosphate + H+ + ADP + L-Glutamine | cytosol | 6.3.1.2 | MAHDIM_12495 | -
L-Glutamine amidohydrolase | H2O + L-Glutamine -> L-Glutamate + NH3 | cytosol | 3.5.1.38, 3.5.1.2 | MAHDIM_06835 and MAHDIM_08320 | -